One subsystem of SRR9206468.asm1 (Gibbons-Lab/2021_microbiome_course_data), a genome-scale metabolic model of an organism or community that the file does not name: 6 reactions and 1 gene.
The model file names no subsystems; reactions are grouped by the subsystem or pathway that their identifiers have in BiGG, VMH, KEGG or MetaCyc, so a group may be only a fragment of its pathway.

1. Betaine-aldehyde dehydrogenase, EC 1.2.1.8
   Betaine aldehyde + H2O + NADP+ → Glycine betaine + 2 H+ + NADPH  (cytosol)

2. CHOLINE-SULFATASE-RXN, EC 3.1.6.6
   Choline sulfate + H2O → Choline + H+ + Sulfate  (cytosol)
   Genes: k141_14_23

3. Carnitine 3 dehydrogenase
   L-Carnitine + NAD+ → 3 dehydrocarnitine + H+ + NADH  (cytosol)

4. 3 oxoacid CoA transferase  Succinyl CoA dehydrocarnitine
   3 dehydrocarnitine + Succinyl-CoA → 3 dehydrocarnitine coenzyme A + Succinate  (cytosol)

5. Glycine betaine CoA C acetyltransferase
   CoA + 3 dehydrocarnitine coenzyme A ⇌ Acetyl-CoA + Glycine betaine coenzyme A  (cytosol)

6. Glycine betaine CoA thioesterase
   Glycine betaine coenzyme A + H2O → CoA + Glycine betaine + H+  (cytosol)

Subsystem: Alternate Carbon and Nitrogen source, Amines and Polyamines Metabolism